HS_578T (SysBioChalmers/EnzymeConstrained_humanModels): Pentose and glucuronate interconversions
Organism: Homo sapiens
12 reactions and 12 genes.

- D-xylose + H+ + NADPH ⇌ NADP+ + xylitol in the cytosol. HMR_4592 (EC 1.1.1.21), encoded by AKR1B1 or AKR1B10.
- NAD+ + xylitol → H+ + L-xylulose + NADH in the cytosol. HMR_4591 (EC 1.1.1.15), encoded by PECR or MECR. PMID 13373783.
- H+ + L-xylulose + NADPH → NADP+ + xylitol in the cytosol. HMR_4590 (EC 1.1.1.10), encoded by DCXR. PMID 28341, 4397414, 6821187.
- NAD+ + xylitol → D-xylulose + H+ + NADH in the cytosol. HMR_4593 (EC 1.1.1.9), encoded by SORD.
- ADP + D-xylulose-5-phosphate + H+ ⇌ ATP + D-xylulose in the cytosol. HMR_4595 (EC 2.7.1.17), encoded by XYLB.
- H+ + L-xylulose + NADH ⇌ L-arabitol + NAD+ in the cytosol. HMR_8342, no gene assigned.
- H+ + L-arabinose + NADPH → L-arabitol + NADP+ in the cytosol. HMR_8341 (EC 1.1.1.21, 1.1.1.2), encoded by AKR7A2 or AKR1B1 or AKR1A1.
- glucuronate + H+ + NADPH ⇌ L-gulonate + NADP+ in the endoplasmic reticulum. HMR_8344, encoded by AKR1A1.
- 3-dehydro-L-gulonate + H+ + NADH ⇌ L-gulonate + NAD+ in the cytosol. HMR_8352, encoded by CRYL1.
- glucuronate + H+ + NADPH ⇌ L-gulonate + NADP+ in the cytosol. HMR_6537 (EC 1.1.1.2), encoded by AKR1A1. PMID 1748675.
- H2O + UDP-glucuronate → D-glucuronate 1-phosphate + 2 H+ + UMP in the cytosol. HMR_8727 (EC 2.4.1.117), encoded by ALG5.
- H2O + UDP-glucuronate → glucuronate + H+ + UDP in the cytosol. HMR_8729 (EC 4.1.1.35), encoded by UXS1.

Genes: DCXR, PECR, MECR, AKR1B1, AKR1B10, SORD, XYLB, AKR7A2, AKR1A1, CRYL1, ALG5, UXS1